GCA_006742065.1 (dienerlab/2026_strain_course): Exchange and demand reactions
Organism: an organism or community that the file does not name
201 reactions.

Boundary reactions, extracellular space, both ways: TRHL; H2O; Taurocholate; Glycine; Glycocholate; Phosphate; L-Glutamate; D-Glucose; Heme; Mn2+; Zn2+; L-Lysine; L-Aspartate; Sulfate; L-Arginine; L-Glutamine; Ornithine; Glycerol-3-phosphate; Choline; D-Ribose; L-Leucine; Galactose; Putrescine; L-Histidine; L-Proline; Co2+; Xylose; L-Valine; L-Threonine; Maltose; Nitrate; L-Arabinose; Ni2+; Spermidine; Thiamin; L-Isoleucine; fe3; H+; Uracil; Cytidine; XAN; Guanosine; L-Malate; Na+; L-Alanine; L-Methionine; BIOT; Riboflavin; L-Tyrosine; NH3; Pyruvate; N-Acetyl-D-glucosamine; Neu5Ac; Acetate; L-Asparagine; Ca2+; CELB; Cu2+; Fe2+; Formate; D-Fructose; Fumarate; GLUM; GLCN; Glycerol; K+; LACT; L-Lactate; D-Mannose; Melibiose; Molybdate; Melitose; L-Rhamnose; Succinate; Sucrose; L-Tryptophan; L-Fucose; Cl-; D-Lactate; ddca; Myristic acid; Palmitate; ocdca; octadecenoate; Mg; D-Arabinose; L-Serine; D-Mannitol; Stachyose; Oxalate; Folate; CO2; O2; Urea; Acetaldehyde; Ethanol; Formaldehyde; H2S; H2; indol; Nitrous oxide; Methanol; CoA; S-Adenosyl-L-methionine; Nitrite; D-Alanine; 4-Hydroxybenzoate; Citrate; Adenosine; Niacin; Inosine; Cytosine; Siroheme; PAN; Menaquinone 7; 1,2-Diacyl-sn-glycerol dioctadecanoyl.
Boundary reactions, extracellular space, leaves the system: Taurine; Cholate; Glycochenodeoxycholate; Chenodiol; Taurochenodeoxycholate; H2S2O3; BET; Ferrichrome; L-Cysteine; Glycolate; Arsenite; Cd2+; GABA; L-Inositol; Amylotriose; PPi; Puromycin; Salicin; Xanthosine; L-Ascorbate; Decanoate; tetradecenoate; hexadecenoate; Hexanoate; octanoate; D-Galactonate; Hg2+; Maltotetraose; Pb; Maltoheptaose; Maltodextrin; Itaconate; Agmatine; Arsenate; Clavulanate; (2,1-beta-D-fructan); Deoxycholate; beta-Lactose; Lacto-N-biose; Maltotridecaose-e0; Maltooctaose-e0; Maltohexaose-e0; Maltoundecaose-e0; starch (n=27, 3xalpha1-6, 23xalpha1-4)-e0; starch (n=19, 3xalpha1-6, 15xalpha1-4)-e0; N-Acetyl-D-chondrosamine; 3alpha,12alpha-Dihydroxy-7-oxo-5beta-cholanate; Ursocholate; Ursodiol; (3alpha,5beta)-3-hydroxy-7-oxocholan-24-oate; Cellulose-e0; Xylan-b-1-4-e0; Glycogen; 5-Methylthio-D-ribose; Propionate; (R)-1,2-Propanediol; 1,2-Propanediol; HCN; DMSO; Methyl sulfide; D-Glyceraldehyde; H2O2; NO; Propanal; (CH3)3NO; MTTL; Methane; CO; N2; hn; n-Butanol; Acetone; 1,3-Propanediol; Skatole; Butyrate; L-Lyxitol; L-Phenylalanine; Ribitol; D-Galacturonate; 4-Hydroxyphenylacetate; NAD; D-Serine; Xylan-b-1-4-e0.
Boundary reactions, cytosol, leaves the system: p-Cresol; Biomass.